One subsystem of Klebsiella_oxytoca_Metacyc (JunGeng/Microbiota-D3), a genome-scale metabolic model of Klebsiella oxytoca: 5 reactions and 5 genes.

1. nicotinate D-ribonucleotide:5,6-dimethylbenzimidazole phospho-D-ribosyltransferase;nicotinate-nucleotide--dimethylbenzimidazole phosphoribosyltransferase, EC 2.4.2.21
   5,6-dimethylbenzimidazole + beta-nicotinate D-ribonucleotide -> alpha-ribazole 5'-phosphate + nicotinate + H+  (system)
   Genes: WP_004853701.1

2. adenosyl-cobalamin-5'-phosphate synthase;adenosylcobinamide-GDP:alpha-ribazole-5-phosphate ribazoletransferase;cobalamin 5'-phosphate synthase;adenosylcobalamin synthase, EC 2.7.8.26
   adenosylcobinamide-GDP + alpha-ribazole 5'-phosphate -> adenosylcobalamin 5'-phosphate + GMP + H+  (system)
   Genes: WP_014838908.1

3. adenosylcobalamine-5'-phosphate phosphatase;alpha-ribazole-5'-phosphate phosphatase;adenosylcobalamin 5'-phosphate phosphatase, EC 3.1.3.73
   adenosylcobalamin 5'-phosphate + H2O -> adenosylcobalamin + phosphate  (system)
   Genes: WP_025106398.1
   Evidence: PMID 12195810

4. adenosylcobinamide-phosphate synthase, EC 6.3.1.10
   ATP + adenosylcobyrate + (R)-1-amino-2-propanol O-2-phosphate -> adenosyl-cobinamide phosphate + ADP + H+ + phosphate  (system)
   Genes: WP_014839404.1

5. adenosylcobinamide-phosphate guanylyltransferase;GTP:adenosylcobinamide-phosphate guanylyltransferase;cobinamide phosphate guanylyltransferase, EC 2.7.7.62
   adenosyl-cobinamide phosphate + GTP + H+ -> adenosylcobinamide-GDP + diphosphate  (system)
   Genes: WP_004853703.1

Genes: WP_004853701.1, WP_004853703.1, WP_014838908.1, WP_025106398.1, WP_014839404.1

Subsystem: superpathway of adenosylcobalamin salvage from cobinamide II